Pathway: Folate biosynthesis - Staphylococcus aureus subsp. aureus JKD6159 (CA-MRSA)
KEGG pathway suj00790
Organism: Staphylococcus aureus subsp. aureus JKD6159 (CA-MRSA) (Prokaryotes > Bacteria > Bacilli > Staphylococcus)
Genes are placed on KEGG's reference pathway by orthology. The organism may not use every step.
Class: Metabolism > Metabolism of cofactors and vitamins

## Tetrahydrofolate biosynthesis, GTP => THF (module M00126, complete in this genome)
1. GTP => Formamidopyrimidine nucleoside triphosphate. GTP + H2O <=> Formamidopyrimidine nucleoside triphosphate (R00428, EC 3.5.4.16). Catalysed by GTP cyclohydrolase IB: folE2 (SAA6159_00520).
2. Formamidopyrimidine nucleoside triphosphate => 2,5-Diaminopyrimidine nucleoside triphosphate. Formamidopyrimidine nucleoside triphosphate + H2O <=> 2,5-Diaminopyrimidine nucleoside triphosphate + Formate (R05046, EC 3.5.4.16). Catalysed by GTP cyclohydrolase IB: folE2.
3. 2,5-Diaminopyrimidine nucleoside triphosphate <=> 2,5-Diamino-6-(5'-triphosphoryl-3',4'-trihydroxy-2'-oxopentyl)-amino-4-oxopyrimidine (R05048, EC 3.5.4.16). Catalysed by GTP cyclohydrolase IB: folE2.
4. 2,5-Diamino-6-(5'-triphosphoryl-3',4'-trihydroxy-2'-oxopentyl)-amino-4-oxopyrimidine => 7,8-Dihydroneopterin 3'-triphosphate. 7,8-Dihydroneopterin 3'-triphosphate + H2O <=> 2,5-Diamino-6-(5'-triphosphoryl-3',4'-trihydroxy-2'-oxopentyl)-amino-4-oxopyrimidine (R04639, EC 3.5.4.16). Catalysed by GTP cyclohydrolase IB: folE2.
5. 7,8-Dihydroneopterin 3'-triphosphate => Dihydroneopterin phosphate. Reaction R04638. No gene is listed for this step.
6. Dihydroneopterin phosphate => 7,8-Dihydroneopterin. Reaction R04621. No gene is listed for this step.
- Alternative to steps 5-6: 7,8-Dihydroneopterin 3'-triphosphate => 7,8-Dihydroneopterin. 7,8-Dihydroneopterin 3'-triphosphate + 3 H2O <=> 7,8-Dihydroneopterin + 3 Orthophosphate (R04620, EC 3.1.3.1). Catalysed by alkaline phosphatase: SAA6159_02523.
7. 7,8-Dihydroneopterin => 6-(Hydroxymethyl)-7,8-dihydropterin. 7,8-Dihydroneopterin <=> Glycolaldehyde + 6-(Hydroxymethyl)-7,8-dihydropterin (R03504, EC 4.1.2.25). Catalysed by 7,8-dihydroneopterin aldolase/epimerase/oxygenase: folB (SAA6159_00466).
8. 6-(Hydroxymethyl)-7,8-dihydropterin => 6-Hydroxymethyl-7,8-dihydropterin diphosphate. ATP + 6-(Hydroxymethyl)-7,8-dihydropterin <=> AMP + 6-Hydroxymethyl-7,8-dihydropterin diphosphate (R03503, EC 2.7.6.3). Catalysed by 2-amino-4-hydroxy-6-hydroxymethyldihydropteridine diphosphokinase: folK (SAA6159_00467).
9. From the product of step 7: 6-(Hydroxymethyl)-7,8-dihydropterin => Dihydropteroate. 6-(Hydroxymethyl)-7,8-dihydropterin + 4-Aminobenzoate <=> Dihydropteroate + H2O (R03066, EC 2.5.1.15). Catalysed by dihydropteroate synthase: folP (SAA6159_00465).
10. From the product of step 8: 6-Hydroxymethyl-7,8-dihydropterin diphosphate => Dihydropteroate. 6-Hydroxymethyl-7,8-dihydropterin diphosphate + 4-Aminobenzoate <=> Diphosphate + Dihydropteroate (R03067, EC 2.5.1.15). Catalysed by dihydropteroate synthase: folP.
11. Dihydropteroate => Dihydrofolate. ATP + Dihydropteroate + L-Glutamate <=> ADP + Orthophosphate + Dihydrofolate (R02237, EC 6.3.2.12, 6.3.2.17). Catalysed by dihydrofolate synthase / folylpolyglutamate synthase: SAA6159_01588.
12. Dihydrofolate <=> Tetrahydrofolate. Tetrahydrofolate + NAD+ <=> Dihydrofolate + NADH + H+ (R00936, EC 1.5.1.3). Catalysed by dihydrofolate reductase: SAA6159_01293. Alternatively: Tetrahydrofolate + NADP+ <=> Dihydrofolate + NADPH + H+ (R00939, EC 1.5.1.3). Catalysed by dihydrofolate reductase: SAA6159_01293.

## PreQ1 biosynthesis, GTP => 7-Aminomethyl-7-deazaguanine (module M00988, complete in this genome)
1. GTP => Formamidopyrimidine nucleoside triphosphate. Reaction R00428 (folE2), as in step 1 of module M00126.
2. Formamidopyrimidine nucleoside triphosphate => 2,5-Diaminopyrimidine nucleoside triphosphate. Reaction R05046 (folE2), as in step 2 of module M00126.
3. 2,5-Diaminopyrimidine nucleoside triphosphate => 2,5-Diamino-6-(5'-triphosphoryl-3',4'-trihydroxy-2'-oxopentyl)-amino-4-oxopyrimidine. Reaction R05048 (folE2), as in step 3 of module M00126.
4. 2,5-Diamino-6-(5'-triphosphoryl-3',4'-trihydroxy-2'-oxopentyl)-amino-4-oxopyrimidine => 7,8-Dihydroneopterin 3'-triphosphate. Reaction R04639 (folE2), as in step 4 of module M00126.
5. 7,8-Dihydroneopterin 3'-triphosphate => 6-Carboxy-5,6,7,8-tetrahydropterin. 7,8-Dihydroneopterin 3'-triphosphate + H2O <=> 6-Carboxy-5,6,7,8-tetrahydropterin + Acetaldehyde + Triphosphate (R09959, EC 4.1.2.50). Catalysed by 6-pyruvoyltetrahydropterin/6-carboxytetrahydropterin synthase: queD (SAA6159_00666).
6. 6-Carboxy-5,6,7,8-tetrahydropterin => 7-Carboxy-7-carbaguanine. 6-Carboxy-5,6,7,8-tetrahydropterin <=> 7-Carboxy-7-carbaguanine + Ammonia (R10002, EC 4.3.99.3). Catalysed by 7-carboxy-7-deazaguanine synthase: queE (SAA6159_00665).
7. 7-Carboxy-7-carbaguanine => 7-Cyano-7-carbaguanine. 2 ATP + Ammonia + 7-Carboxy-7-carbaguanine <=> 2 AMP + 2 Diphosphate + 7-Cyano-7-carbaguanine (R09978, EC 6.3.4.20). Catalysed by 7-cyano-7-deazaguanine synthase: queC (SAA6159_00667).
8. 7-Cyano-7-carbaguanine => 7-Aminomethyl-7-carbaguanine. 7-Aminomethyl-7-carbaguanine + 2 NADP+ <=> 7-Cyano-7-carbaguanine + 2 NADPH + 2 H+ (R07605, EC 1.7.1.13). Catalysed by 7-cyano-7-deazaguanine reductase: queF (SAA6159_00683).

## Molybdenum cofactor biosynthesis, GTP => molybdenum cofactor (module M00880, complete in this genome)
1. GTP => (8S)-3',8-Cyclo-7,8-dihydroguanosine 5'-triphosphate. GTP + S-Adenosyl-L-methionine + Reduced acceptor <=> (8S)-3',8-Cyclo-7,8-dihydroguanosine 5'-triphosphate + 5'-Deoxyadenosine + L-Methionine + Acceptor (R09394, EC 4.1.99.22). Catalysed by GTP 3',8-cyclase: moaA (SAA6159_02173).
2. (8S)-3',8-Cyclo-7,8-dihydroguanosine 5'-triphosphate => Precursor Z. (8S)-3',8-Cyclo-7,8-dihydroguanosine 5'-triphosphate + H2O <=> Precursor Z + Diphosphate (R11372, EC 4.6.1.17). Catalysed by cyclic pyranopterin monophosphate synthase: moaC (SAA6159_02179).
3. Precursor Z => Molybdopterin. Precursor Z + 2 Thiocarboxy-[sulfur-carrier protein] <=> Molybdopterin + 2 Sulfur-carrier protein (R09395, EC 2.8.1.12). Catalysed by molybdopterin synthase catalytic subunit: SAA6159_02176.
4. Molybdopterin => Adenylated molybdopterin. ATP + Molybdopterin <=> Diphosphate + Adenylated molybdopterin (R09726, EC 2.7.7.75). Catalysed by molybdopterin adenylyltransferase: SAA6159_02180.
5. Adenylated molybdopterin => Molybdoenzyme molybdenum cofactor. Adenylated molybdopterin + Molybdate <=> Molybdoenzyme molybdenum cofactor + AMP + H2O (R09735, EC 2.10.1.1). Catalysed by molybdopterin molybdotransferase: SAA6159_02178.

## Further reactions
- GTP => 2,5-Diamino-6-(5-phospho-D-ribosylamino)pyrimidin-4(3H)-one. GTP + 4 H2O <=> Formate + 2,5-Diamino-6-(5-phospho-D-ribosylamino)pyrimidin-4(3H)-one + 2 Orthophosphate (R00425, EC 3.5.4.25). Catalysed by 3,4-dihydroxy 2-butanone 4-phosphate synthase / GTP cyclohydrolase II: SAA6159_01689.
- 7,8-Dihydroneopterin 3'-triphosphate => 6-Pyruvoyltetrahydropterin. 7,8-Dihydroneopterin 3'-triphosphate <=> 6-Pyruvoyltetrahydropterin + Triphosphate (R04286, EC 4.2.3.12). Catalysed by 6-pyruvoyltetrahydropterin/6-carboxytetrahydropterin synthase: queD.
- 7,8-Dihydroneopterin => 7,8-Dihydroxanthopterin. 7,8-Dihydroneopterin + Oxygen <=> 7,8-Dihydroxanthopterin + Formate + Glycolaldehyde (R11037, EC 1.13.11.81). Catalysed by 7,8-dihydroneopterin aldolase/epimerase/oxygenase: folB.
- 7,8-Dihydroneopterin <=> 7,8-Dihydromonapterin (R11073, EC 5.1.99.8). Catalysed by 7,8-dihydroneopterin aldolase/epimerase/oxygenase: folB.
- Dihydrofolate <=> Folate. Dihydrofolate + NAD+ <=> Folate + NADH + H+ (R02235, EC 1.5.1.3). Catalysed by dihydrofolate reductase: SAA6159_01293.
- Folate => Tetrahydrofolate. Tetrahydrofolate + 2 NAD+ <=> Folate + 2 NADH + 2 H+ (R00937, EC 1.5.1.3). Catalysed by dihydrofolate reductase: SAA6159_01293.
- Tetrahydrofolate <=> THF-L-glutamate. ATP + Tetrahydrofolate + L-Glutamate <=> ADP + Orthophosphate + THF-L-glutamate (R00942, EC 6.3.2.17). Catalysed by dihydrofolate synthase / folylpolyglutamate synthase: SAA6159_01588.
- Folate => Tetrahydrofolate. Tetrahydrofolate + 2 NADP+ <=> Folate + 2 NADPH + 2 H+ (R00940, EC 1.5.1.3). Catalysed by dihydrofolate reductase: SAA6159_01293.
- Dihydrofolate <=> Folate. Dihydrofolate + NADP+ <=> Folate + NADPH + H+ (R02236, EC 1.5.1.3). Catalysed by dihydrofolate reductase: SAA6159_01293.
- 7,8-Dihydrobiopterin => Tetrahydrobiopterin. Tetrahydrobiopterin + NADP+ <=> 7,8-Dihydrobiopterin + NADPH + H+ (R11765, EC 1.5.1.3). Catalysed by dihydrofolate reductase: SAA6159_01293.
- Molybdoenzyme molybdenum cofactor => Guanylyl molybdenum cofactor. Molybdoenzyme molybdenum cofactor + GTP <=> Guanylyl molybdenum cofactor + Diphosphate (R11581, EC 2.7.7.77). Catalysed by molybdenum cofactor guanylyltransferase: mobA (SAA6159_02174).
- Chorismate => 4-Amino-4-deoxychorismate. Chorismate + L-Glutamine <=> 4-Amino-4-deoxychorismate + L-Glutamate (R01716, EC 2.6.1.85). Catalysed by para-aminobenzoate synthetase component II: SAA6159_00668; para-aminobenzoate synthetase component I: SAA6159_00669.
- 4-Amino-4-deoxychorismate => 4-Aminobenzoate. 4-Amino-4-deoxychorismate <=> 4-Aminobenzoate + Pyruvate (R05553, EC 4.1.3.38). Catalysed by 4-amino-4-deoxychorismate lyase: SAA6159_00670.
- THF-polyglutamate <=> THF-polyglutamate. ATP + THF-polyglutamate(n) + L-Glutamate <=> ADP + Orthophosphate + THF-polyglutamate(n+1) (R04241, EC 6.3.2.17). Catalysed by dihydrofolate synthase / folylpolyglutamate synthase: SAA6159_01588.

## Modules complete in this genome
- Tetrahydrofolate biosynthesis, GTP => THF (M00126)
- Molybdenum cofactor biosynthesis, GTP => molybdenum cofactor (M00880)
- PreQ1 biosynthesis, GTP => 7-Aminomethyl-7-deazaguanine (M00988)
